698959.3 (emmamglass/bacterialvaginosis_interactions): Cysteine and methionine metabolism
Organism: Gardnerella pickettii 00703C2mash
15 reactions and 17 genes.
The model file names no subsystems; reactions are grouped by the subsystem or pathway that their identifiers have in BiGG, VMH, KEGG or MetaCyc, so a group may be only a fragment of its pathway.
Identifiers like gvg:HMPREF0421_20379 are KEGG genes, often of other species, which seem to stand in for this genome's matching genes.

1. 5'-methylthioadenosine nucleosidase, EC 3.2.2.16, 3.2.2.9
   5-Methylthioadenosine + H2O <=> 5-Methylthio-D-ribose + Adenine  (cytosol)
   Genes: gvg:HMPREF0421_20379 or gvh:HMPREF9231_1204

2. S-Adenosyl-L-homocysteine homocysteinylribohydrolase, EC 3.2.2.9
   S-Adenosyl-homocysteine + H2O <=> S-Ribosylhomocysteine + Adenine  (cytosol)
   Genes: gvg:HMPREF0421_20379 or gvh:HMPREF9231_1204

3. S-(5-deoxy-D-ribos-5-yl)-L-homocysteine homocysteine-lyase[(4S)-4,5-dihydroxypentan-2,3-dione-forming], EC 4.4.1.21
   S-Ribosylhomocysteine => N-(3-Oxododecanoyl)homoserine lactone + Homocysteine  (cytosol)
   Genes: gvg:HMPREF0421_20913

4. 5-Methyltetrahydropteroyltriglutamate---Homocysteine S-Methyltransferase, EC 2.1.1.14
   Homocysteine + 5-Methyltetrahydropteroyltri-L-glutamate => L-Methionine + Tetrahydropteroyltri-L-glutamate  (cytosol)
   Genes: gvh:HMPREF9231_0819

5. 5-Methyltetrahydrofolate:L-homocysteine S-methyltransferase, EC 2.1.1.13
   Homocysteine + 5-Methyltetrahydrofolate <=> L-Methionine + Tetrahydrofolate  (cytosol)
   Genes: daa:AKL17_2636

6. Methionine Adenosyltransferase, EC 2.5.1.6
   H2O + ATP + L-Methionine => Phosphate + PPi + S-Adenosyl-L-methionine + H+  (cytosol)
   Genes: gvh:HMPREF9231_0802

7. DNA (cytosine-5-)-methyltransferase, EC 2.1.1.37
   DNA cytosine + S-Adenosyl-L-methionine <=> DNA 5-methylcytosine + S-Adenosyl-homocysteine + H+  (cytosol)
   Genes: plh:VT85_23895 or bka:AH68_09960

8. ADENOSYLHOMOCYSTEINASE-RXN, EC 3.3.1.1
   H2O + S-Adenosyl-homocysteine <=> Homocysteine + Adenosine  (cytosol)
   Genes: gvh:HMPREF9231_1173

9. 3-Mercaptolactate:NAD+ oxidoreductase, EC 1.1.1.27
   3-Mercaptolactate + NAD <=> Mercaptopyruvate + NADH + H+  (cytosol)
   Genes: gvg:HMPREF0421_20527 or gva:HMPREF0424_0663

10. CGT, EC 2.6.1.1, 2.6.1.3
   L-Glutamate + Mercaptopyruvate <=> 2-Oxoglutarate + L-Cysteine  (cytosol)
   Genes: gvg:HMPREF0421_20325

11. L-Cysteate:2-oxoglutarate aminotransferase, EC 2.6.1.1
   L-Cysteate + 2-Oxoglutarate <=> 3-Sulfopyruvate + L-Glutamate  (cytosol)
   Genes: gvg:HMPREF0421_20325

12. 3-Sulfino-L-Alanine:2-Oxoglutarate Aminotransferase, EC 2.6.1.1
   3-Sulfinoalanine + 2-Oxoglutarate <=> 3-Sulfinopyruvate + L-Glutamate  (cytosol)
   Genes: gvg:HMPREF0421_20325

13. Serine Acetyltransferase, EC 2.3.1.30
   Acetyl-CoA + L-Serine <=> CoA + O-Acetyl-L-serine  (cytosol)
   Genes: gvh:HMPREF9231_0552 or mpl:Mpal_1220

14. Cysteine Synthase, EC 2.5.1.47, 2.5.1.65
   H2S + O-Acetyl-L-serine => Acetate + L-Cysteine  (cytosol)
   Genes: pfla:Pflav_073950 or gva:HMPREF0424_0549

15. L-Serine hydro-lyase (deaminating), EC 4.3.1.17
   L-Serine <=> Dehydroalanine + H2O  (cytosol)
   Genes: gvg:HMPREF0421_20456

Genes: gvg:HMPREF0421_20379, gvh:HMPREF9231_1204, plh:VT85_23895, bka:AH68_09960, gvh:HMPREF9231_0819, gvg:HMPREF0421_20527, gva:HMPREF0424_0663, daa:AKL17_2636, pfla:Pflav_073950, gva:HMPREF0424_0549, gvh:HMPREF9231_1173, gvh:HMPREF9231_0552, mpl:Mpal_1220, gvh:HMPREF9231_0802, gvg:HMPREF0421_20325, gvg:HMPREF0421_20456, gvg:HMPREF0421_20913